Membrane Lipid Metabolism in an organism or community that the file does not name
Subsystem of SRR9206185.asm1 (Gibbons-Lab/2021_microbiome_course_data), a genome-scale metabolic model of an organism or community that the file does not name. It holds 36 reactions and 15 genes.
The model file names no subsystems; reactions are grouped by the subsystem or pathway that their identifiers have in BiGG, VMH, KEGG or MetaCyc, so a group may be only a fragment of its pathway.

reaction | equation | compartment | EC | gene rule | PMID
ACCOAC: Acetyl-CoA carboxylase | Acetyl-CoA + ATP + Bicarbonate -> ADP + H+ + Malonyl CoA + Phosphate | cytosol | 6.4.1.2 | k141_48_60 or k141_48_61 or k141_60_103 or k141_90_23 or k141_90_24 or (k141_121_29 and k141_90_23) or (k141_48_61 and k141_90_24) or (k141_48_62 and k141_90_23) or (k141_90_23 and k141_90_24) or (k141_90_23 and k141_90_25) or (k141_121_29 and k141_90_23 and k141_90_25) | -
MCOATA: Malonyl-CoA-ACP transacylase | Acyl carrier protein + Malonyl CoA <-> CoA + Malonyl-[acyl-carrier protein] | cytosol | 2.3.1.-, 2.3.1.0, 2.3.1.39, 2.3.1.85, 2.3.1.86 | k141_151_1 or (k141_151_1 and k141_156_59) | -
ACOAD2f: Acyl-CoA dehydrogenase (hexanoyl-CoA) | FAD + Hexanoyl-CoA (n-C6:0CoA) <-> FADH2 + Trans-Hex-2-enoyl-CoA | cytosol | 1.3.99.3 | k141_94_56 | -
ECOAH2: 3-hydroxyacyl-CoA dehydratase (3-hydroxyhexanoyl-CoA) | (S)-3-Hydroxyhexanoyl-CoA <-> H2O + Trans-Hex-2-enoyl-CoA | cytosol | 4.2.1.17, 4.2.1.74 | k141_141_22 | -
ACOAD3f: Acyl-CoA dehydrogenase (octanoyl-CoA) | FAD + Octanoyl-CoA (n-C8:0CoA) <-> FADH2 + Trans-Oct-2-enoyl-CoA | cytosol | 1.3.3.6, 1.3.8.7, 1.3.8.8, 1.3.99.-, 1.3.99.3 | k141_94_56 | -
ECOAH3: 3-hydroxyacyl-CoA dehydratase (3-hydroxyoctanoyl-CoA) | (S)-3-Hydroxyoctanoyl-CoA <-> H2O + Trans-Oct-2-enoyl-CoA | cytosol | 4.2.1.17, 4.2.1.74 | k141_141_22 | -
ACOAD4f: Acyl-CoA dehydrogenase (decanoyl-CoA) | Decanoyl-CoA (n-C10:0CoA) + FAD <-> Trans-Dec-2-enoyl-CoA + FADH2 | cytosol | 1.3.99.3 | k141_94_56 | -
ECOAH4: 3-hydroxyacyl-CoA dehydratase (3-hydroxydecanoyl-CoA) | (S)-3-Hydroxydecanoyl-CoA <-> Trans-Dec-2-enoyl-CoA + H2O | cytosol | 4.2.1.17, 4.2.1.74 | k141_141_22 | -
ACOAD5f: Acyl-CoA dehydrogenase (dodecanoyl-CoA) | Dodecanoyl-CoA (n-C12:0CoA) + FAD <-> Trans-Dodec-2-enoyl-CoA + FADH2 | cytosol | 1.3.3.6, 1.3.8.7, 1.3.8.8, 1.3.99.-, 1.3.99.3 | k141_94_56 | -
ECOAH5: 3-hydroxyacyl-CoA dehydratase (3-hydroxydodecanoyl-CoA) | (S)-3-Hydroxydodecanoyl-CoA <-> Trans-Dodec-2-enoyl-CoA + H2O | cytosol | 4.2.1.17, 4.2.1.74 | k141_141_22 | -
ACOAD6f: Acyl-CoA dehydrogenase (tetradecanoyl-CoA) | FAD + Tetradecanoyl-CoA (n-C14:0CoA) <-> FADH2 + Trans-Tetradec-2-enoyl-CoA | cytosol | 1.3.3.6, 1.3.8.7, 1.3.8.8, 1.3.8.9, 1.3.99.-, 1.3.99.3 | k141_94_56 | -
CTECOAI6: 3-cis-2-trans-enoyl-CoA isomerase | Tetradecenoyl-CoA (n-C14:1CoA) <-> Trans-Tetradec-2-enoyl-CoA | cytosol | 5.3.3.8 | k141_141_22 | -
ECOAH6: 3-hydroxyacyl-CoA dehydratase (3-hydroxytetradecanoyl-CoA) | (S)-3-Hydroxytetradecanoyl-CoA <-> H2O + Trans-Tetradec-2-enoyl-CoA | cytosol | 4.2.1.17, 4.2.1.74 | k141_141_22 | -
ACOAD7f: Acyl-CoA dehydrogenase (hexadecanoyl-CoA) | FAD + Palmitoyl-CoA (n-C16:0CoA) <-> FADH2 + Trans-Hexadec-2-enoyl-CoA | cytosol | 1.3.3.6, 1.3.8.7, 1.3.8.8, 1.3.8.9, 1.3.99.-, 1.3.99.3 | k141_94_56 | -
CTECOAI7: 3-cis-2-trans-enoyl-CoA isomerase | Hexadecenoyl-CoA (n-C16:1CoA) <-> Trans-Hexadec-2-enoyl-CoA | cytosol | 5.3.3.8 | k141_141_22 | -
ECOAH7: 3-hydroxyacyl-CoA dehydratase (3-hydroxyhexadecanoyl-CoA) | (S)-3-Hydroxyhexadecanoyl-CoA <-> H2O + Trans-Hexadec-2-enoyl-CoA | cytosol | 4.2.1.17, 4.2.1.74 | k141_141_22 | -
ACOAD8f: Acyl-CoA dehydrogenase (octadecanoyl-CoA) | FAD + Stearoyl-CoA (n-C18:0CoA) <-> FADH2 + Trans-Octadec-2-enoyl-CoA | cytosol | - | k141_94_56 | -
CTECOAI8: 3-cis-2-trans-enoyl-CoA isomerase | Octadecenoyl-CoA (n-C18:1CoA) <-> Trans-Octadec-2-enoyl-CoA | cytosol | 5.3.3.8 | k141_141_22 | -
ECOAH8: 3-hydroxyacyl-CoA dehydratase (3-hydroxyoctadecanoyl-CoA) | (S)-3-Hydroxyoctadecanoyl-CoA <-> H2O + Trans-Octadec-2-enoyl-CoA | cytosol | 4.2.1.134, 4.2.1.17 | k141_141_22 | -
ECOAH1: 3-hydroxyacyl-CoA dehydratase (3-hydroxybutanoyl-CoA) | (S)-3-Hydroxybutanoyl-CoA <-> Crotonoyl-CoA + H2O | cytosol | 4.2.1.150, 4.2.1.17, 4.2.1.55 | k141_141_22 | -
ACOAD1fr: Acyl-CoA dehydrogenase (butanoyl-CoA) | Crotonoyl-CoA + FADH2 -> Butanoyl-CoA + FAD | cytosol | - | k141_94_56 or k141_94_57 or k141_94_58 | -
ACACT2r: Acetyl-CoA C-acyltransferase (butanoyl-CoA) (r) | Acetyl-CoA + Butanoyl-CoA <-> 3-Oxohexanoyl-CoA + CoA | cytosol | 2.3.1.16, 2.3.1.9 | - | -
ACOAD1f: Acyl-CoA dehydrogenase (butanoyl-CoA) | Butanoyl-CoA + FAD -> Crotonoyl-CoA + FADH2 | cytosol | 1.3.3.6, 1.3.8.1, 1.3.8.7, 1.3.99.-, 1.3.99.3 | k141_94_56 | -
HACD1i: 3-hydroxyacyl-CoA dehydrogenase (acetoacetyl-CoA) | (S)-3-Hydroxybutanoyl-CoA + NAD+ -> Acetoacetyl-CoA + H+ + NADH | cytosol | 1.1.1.35 | k141_54_280 | -
HACD2i: 3-hydroxyacyl-CoA dehydrogenase (3-oxohexanoyl-CoA) | (S)-3-Hydroxyhexanoyl-CoA + NAD+ -> 3-Oxohexanoyl-CoA + H+ + NADH | cytosol | 1.1.1.211, 1.1.1.35 | k141_54_280 | -
HACD3i: 3-hydroxyacyl-CoA dehydrogenase (3-oxooctanoyl-CoA) | (S)-3-Hydroxyoctanoyl-CoA + NAD+ -> 3-Oxooctanoyl-CoA + H+ + NADH | cytosol | 1.1.1.211, 1.1.1.35 | k141_54_280 | -
HACD4i: 3-hydroxyacyl-CoA dehydrogenase (3-oxodecanoyl-CoA) | (S)-3-Hydroxydecanoyl-CoA + NAD+ -> 3-Oxodecanoyl-CoA + H+ + NADH | cytosol | 1.1.1.211, 1.1.1.35 | k141_54_280 | -
HACD5i: 3-hydroxyacyl-CoA dehydrogenase (3-oxododecanoyl-CoA) | (S)-3-Hydroxydodecanoyl-CoA + NAD+ -> 3-Oxododecanoyl-CoA + H+ + NADH | cytosol | 1.1.1.211, 1.1.1.35 | k141_54_280 | -
HACD6i: 3-hydroxyacyl-CoA dehydrogenase (3-oxotetradecanoyl-CoA) | (S)-3-Hydroxytetradecanoyl-CoA + NAD+ -> 3-Oxotetradecanoyl-CoA + H+ + NADH | cytosol | 1.1.1.211, 1.1.1.35 | k141_54_280 | -
VCACT: Acetyl-CoA C-acyltransferase (3-oxovaleryl-CoA) | Acetyl-CoA + Propanoyl-CoA <-> 3-Ocopentanoyl-CoA + CoA | cytosol | - | - | -
HVCD: 3-hydroxyacyl-CoA dehydrogenase (3-hydroxyacyl-CoA dehydrogenase (3-oxovaleryl-CoA)) | 3-Ocopentanoyl-CoA + H+ + NADH <-> 3-Hydroxypentoyl-CoA + NAD+ | cytosol | - | k141_54_280 | -
VECOAH: 3-hydroxyacyl-CoA dehydratase (3-hydroxypentanoyl-CoA) | 3-Hydroxypentoyl-CoA <-> H2O + Pent-2-enoyl-CoA | cytosol | - | k141_141_22 | -
HACD7: 3-hydroxyacyl-CoA dehydrogenase (3-oxohexadecanoyl-CoA) | 3-Oxohexadecanoyl-CoA + H+ + NADH <-> (S)-3-Hydroxyhexadecanoyl-CoA + NAD+ | cytosol | 1.1.1.211, 1.1.1.35 | - | -
HACD7i: 3-hydroxyacyl-CoA dehydrogenase (3-oxohexadecanoyl-CoA) | (S)-3-Hydroxyhexadecanoyl-CoA + NAD+ -> 3-Oxohexadecanoyl-CoA + H+ + NADH | cytosol | 1.1.1.211, 1.1.1.35 | k141_54_280 | -
HACD8: 3-hydroxyacyl-CoA dehydrogenase (3-oxooctadecanoyl-CoA), peroxisomal | 3-Oxooctadecanoyl-CoA + H+ + NADH <-> (S)-3-Hydroxyoctadecanoyl-CoA + NAD+ | cytosol | 1.1.1.35 | - | -
HACD8i: 3-hydroxyacyl-CoA dehydrogenase (3-oxooctadecanoyl-CoA) | (S)-3-Hydroxyoctadecanoyl-CoA + NAD+ -> 3-Oxooctadecanoyl-CoA + H+ + NADH | cytosol | 1.1.1.35 | k141_141_22 | -